A KEGG organism pathway
Organism: Sphingobacterium sp. ML3W (Prokaryotes > Bacteria > Bacteroidota > Sphingobacterium)
Derived from the reference map by orthology, which does not show that the pathway is active here.

Reaction sequence 1 (genes listed for only part of it):
(1) 3-Phospho-D-glycerate => 3-Phosphonooxypyruvate. 3-Phospho-D-glycerate + NAD+ <=> 3-Phosphonooxypyruvate + NADH + H+ (R01513, EC 1.1.1.95). Catalysed by D-3-phosphoglycerate dehydrogenase / 2-oxoglutarate reductase: KO02_01810, KO02_08125, KO02_11600, KO02_19935.
(2) 3-Phosphonooxypyruvate => O-Phospho-L-serine. O-Phospho-L-serine + 2-Oxoglutarate <=> 3-Phosphonooxypyruvate + L-Glutamate (R04173, EC 2.6.1.52). Catalysed by phosphoserine aminotransferase: KO02_08120.
(3) O-Phospho-L-serine => L-Serine. Reaction R00582. No gene is listed for this step.

Reaction sequence 2 (genes listed for only part of it):
(1) Formaldehyde => Glycerone. Reaction R01440. No gene is listed for this step.
(2) Glycerone => Glycerone phosphate. Reaction R01011. No gene is listed for this step.
(3) Glycerone phosphate <=> D-Fructose 1,6-bisphosphate. D-Fructose 1,6-bisphosphate <=> Glycerone phosphate + D-Glyceraldehyde 3-phosphate (R01068, EC 4.1.2.13). Catalysed by fructose-bisphosphate aldolase, class II: KO02_07725; fructose-bisphosphate aldolase, class I: KO02_09205.
(4) D-Fructose 1,6-bisphosphate => D-Fructose 6-phosphate. D-Fructose 1,6-bisphosphate + H2O <=> D-Fructose 6-phosphate + Orthophosphate (R00762, EC 3.1.3.11). Catalysed by fructose-1,6-bisphosphatase I: KO02_06045.

Further reactions:
- Glycine => L-Serine. 5,10-Methylenetetrahydrofolate + Glycine + H2O <=> Tetrahydrofolate + L-Serine (R00945, EC 2.1.2.1). Catalysed by glycine hydroxymethyltransferase: glyA (KO02_03850).
- 2-Phospho-D-glycerate <=> Phosphoenolpyruvate. 2-Phospho-D-glycerate <=> Phosphoenolpyruvate + H2O (R00658, EC 4.2.1.11). Catalysed by enolase 1/2/3: eno (KO02_07655).
- Phosphoenolpyruvate => Oxaloacetate. Orthophosphate + Oxaloacetate <=> H2O + Phosphoenolpyruvate + CO2 (R00345, EC 4.1.1.31). Catalysed by phosphoenolpyruvate carboxylase: KO02_05655.
- Oxaloacetate => (S)-Malate. (S)-Malate + NAD+ <=> Oxaloacetate + NADH + H+ (R00342, EC 1.1.1.37). Catalysed by malate dehydrogenase: KO02_17125.
- Acetate <=> Acetyl-CoA. ATP + Acetate + CoA <=> AMP + Diphosphate + Acetyl-CoA (R00235, EC 6.2.1.1). Catalysed by acetyl-CoA synthetase: KO02_19945.
- (2R)-3-Sulfolactate => 3-Sulfopyruvate. (2R)-3-Sulfolactate + NAD+ <=> 3-Sulfopyruvate + NADH + H+ (R07136, EC 1.1.1.37). Catalysed by malate dehydrogenase: KO02_17125.
- D-Fructose 6-phosphate => D-Fructose 1,6-bisphosphate. ATP + D-Fructose 6-phosphate <=> ADP + D-Fructose 1,6-bisphosphate (R00756, EC 2.7.1.11). Catalysed by 6-phosphofructokinase 1: KO02_11070, KO02_22975; 6-phosphofructokinase 2: KO02_09200.
- L-Serine => 5,10-Methylenetetrahydromethanopterin. L-Serine + 5,6,7,8-Tetrahydromethanopterin <=> 5,10-Methylenetetrahydromethanopterin + Glycine + H2O (R09099, EC 2.1.2.1). Catalysed by glycine hydroxymethyltransferase: glyA.
- 2-Phospho-D-glycerate <=> 3-Phospho-D-glycerate (R01518, EC 5.4.2.11, 5.4.2.12). Catalysed by 2,3-bisphosphoglycerate-dependent phosphoglycerate mutase: KO02_16505, KO02_22360; 2,3-bisphosphoglycerate-independent phosphoglycerate mutase: KO02_11750.
- Trimethylamine => Trimethylamine N-oxide. Trimethylamine + NADPH + H+ + Oxygen <=> Trimethylamine N-oxide + NADP+ + H2O (R05623, EC 1.14.13.148). Catalysed by trimethylamine monooxygenase: KO02_08030.

Name of this pathway: Methane metabolism - Sphingobacterium sp. ML3W
KEGG pathway sht00680
Class: Metabolism > Energy metabolism
